De Novo Triacylglycerol Biosynthesis TG(i-20:0/12:0/i-19:0) (SMP0039891, PW040795)

Organism: Homo sapiens
Category: Metabolic

Description
A triglyceride (TG, triacylglycerol, TAG, or triacylglyceride) is an ester derived from glycerol and three fatty acids. Triglycerides are the main constituents of body fat in humans and other animals, as well as vegetable fat. They are also present in the blood to enable the bidirectional transference of adipose fat and blood glucose from the liver, and are a major component of human skin oils. (Wikipedia) De novo biosynthesis of triglycerides is also known as the phosphatidic acid pathway, and it is mainly associated with the liver and adipose tissue. All membrane-localized enzymes are coloured dark green in the image. First, dihydroxyacetone phosphate (or glycerone phosphate) from glycolysis is used by the cytosolic enzyme glycerol-3-phosphate dehydrogenase [NAD(+)] to synthesize sn-glycerol 3-phosphate. Second, the mitochondrial outer membrane enzyme glycerol-3-phosphate acyltransferase esterifies an acyl-group to the sn-1 position of sn-glycerol 3-phosphate to form 1-acyl-sn-glycerol 3-phosphate (lysophosphatidic acid or LPA). The next three steps are localized to the endoplasmic reticulum membrane. The enzyme 1-acyl-sn-glycerol-3-phosphate acyltransferase converts LPA into phosphatidic acid (1,2-diacyl-sn-glycerol 3-phosphate) by esterifying an acyl-group to the sn-2 position of the glycerol backbone. Next, magnesium-dependent phosphatidate phosphatase catalyzes the conversion of phosphatidic acid into diacylglycerol. Last, the enzyme diacylglycerol O-acyltransferase synthesizes triacylglycerol from diacylglycerol and a fatty acyl-CoA.

Reactions
1. NADH + Dihydroxyacetone phosphate + Hydrogen Ion => NAD + Glycerol 3-phosphate; catalysed by Glycerol-3-phosphate dehydrogenase [NAD(+)], cytoplasmic (GPD1)
2. Isoeicosanoyl-CoA + Glycerol 3-phosphate => Coenzyme A + LPA(i-20:0/0:0); catalysed by Glycerol-3-phosphate acyltransferase 1, mitochondrial (GPAM)
3. LPA(i-20:0/0:0) + Lauroyl-CoA => Coenzyme A + PA(i-20:0/12:0); catalysed by 1-acyl-sn-glycerol-3-phosphate acyltransferase alpha (AGPAT1)
4. Water + PA(i-20:0/12:0) => DG(i-20:0/12:0/0:0) + Phosphate; catalysed by Phosphatidate phosphatase LPIN1 (LPIN1)
5. DG(i-20:0/12:0/0:0) + Isononadecanoyl-CoA => Coenzyme A + TG(i-20:0/12:0/i-19:0); catalysed by Diacylglycerol O-acyltransferase 1 (DGAT1)

Linked pathways
Glycolysis via Dihydroxyacetone phosphate

Proteins
Glycerol-3-phosphate acyltransferase 1, mitochondrial (GPAM, Q9HCL2); Glycerol-3-phosphate dehydrogenase [NAD(+)], cytoplasmic (GPD1, P21695); 1-acyl-sn-glycerol-3-phosphate acyltransferase alpha (AGPAT1, Q99943); Diacylglycerol O-acyltransferase 1 (DGAT1, O75907); Phosphatidate phosphatase LPIN1 (LPIN1, Q14693)

Metabolites
Coenzyme A; DG(i-20:0/12:0/0:0); Dihydroxyacetone phosphate; Glycerol 3-phosphate; Hydrogen Ion; Isoeicosanoyl-CoA; Isononadecanoyl-CoA; LPA(i-20:0/0:0); Lauroyl-CoA; NAD; NADH; PA(i-20:0/12:0); Phosphate; TG(i-20:0/12:0/i-19:0); Water

References
PMID 18238778, PMID 21873652, PMID 16214399, PMID 8944226, PMID 24549054, PMID 7772607, PMID 14702039, PMID 17974005